AGORA2 Helicobacter pylori Hp P 1b: Galactose metabolism
Organism: Helicobacter pylori Hp P 1b
4 reactions and 8 genes.
Reactions are grouped by the subsystem they have in other AGORA2 strains.

reaction | equation | compartment | EC | gene rule | PMID
DDPGALA: 2-dehydro-3-deoxy-6-phosphogalactonate aldolase | 2-Dehydro-3-deoxy-D-galactonate 6-phosphate ⇌ Glyceraldehyde 3-phosphate + Pyruvate | cytoplasm | 4.1.2.21 | WP_000850869.1 or AYS57_RS05385 or AYS57_RS00545 | -
GALU: UTP-Glucose-1-Phosphate Uridylyltransferase | D-Glucose 1-phosphate + H+ + UTP ⇌ Diphosphate + UDPglucose | cytoplasm | 2.7.7.9 | WP_000591518.1 or AYS57_RS04580 | -
UDPG4E: UDPglucose 4-Epimerase | UDPglucose ⇌ UDP-D-galactose(2-) | cytoplasm | 5.1.3.2 | WP_001186055.1 or AYS57_RS06500 | -
LHAH: 1,4-Lactone hydroxyacylhydrolase | 1,4-Lactone + H2O ⇌ 4-Hydroxyacid + H+ | cytoplasm | - | WP_000173919.1 | -